Lipopolysaccharide Biosynthesis / Recycling in Sorangium cellulosum So ce56
Subsystem of KBase model GCF_000067165.1, a genome-scale metabolic model of Sorangium cellulosum So ce56. It holds 10 reactions.
The model file names no subsystems; reactions are grouped by the subsystem or pathway that their identifiers have in BiGG, VMH, KEGG or MetaCyc, so a group may be only a fragment of its pathway.

- ATP + heptosyl-heptosyl-kdo2-lipidA => ADP + 4 H+ + phospho-heptosyl-heptosyl-kdo2-lipidA in the cytosol. LPS heptose kinase I (LPS core synthesis), no gene assigned.
- ADP-L-glycero-D-manno-heptose + phospho-heptosyl-heptosyl-kdo2-lipidA => ADP + heptosyl-phospho-heptosyl-heptosyl-kdo2-lipidA in the cytosol. heptosyltransferase III (LPS core synthesis), no gene assigned.
- ATP + heptosyl-phospho-heptosyl-heptosyl-kdo2-lipidA => ADP + H+ + phospho-heptosyl-phospho-heptosyl-heptosyl-kdo2-lipidA in the cytosol. LPS heptose kinase II (LPS core synthesis), no gene assigned.
- CMP-KDO + phospho-heptosyl-phospho-heptosyl-heptosyl-kdo2-lipidA => CMP + H+ + kdo-phospho-heptosyl-phospho-heptosyl-heptosyl-kdo2-lipidA in the cytosol. 3-deoxy-D-manno-octulosonic acid transferase III (LPS core biosynthesis), no gene assigned.
- 4 H+ + dTDP-rhamnose + kdo-phospho-heptosyl-phospho-heptosyl-heptosyl-kdo2-lipidA => dTDP + inner core oligosaccharide lipid A in the cytosol. rhamnosyltransferase I (LPS core biosynthesis), no gene assigned.
- UDP-glucose + inner core oligosaccharide lipid A => UDP + 4 H+ + glucosyl-inner core oligosaccharide lipid A in the cytosol. glucosyltransferase I (LPS core synthesis), no gene assigned.
- UDP-glucose + glucosyl-inner core oligosaccharide lipid A => UDP + galactosyl-glucosyl-inner core oligosaccharide lipid A in the cytosol. galactosyltransferase I (LPS core synthesis), no gene assigned.
- UDP-glucose + galactosyl-glucosyl-inner core oligosaccharide lipid A => UDP + glucosyl-galactosyl-glucosyl-inner core oligosaccharide lipid A in the cytosol. glucosyltransferase II (LPS core synthesis), no gene assigned.
- UDP-glucose + glucosyl-galactosyl-glucosyl-inner core oligosaccharide lipid A => UDP + glucosyl-glucosyl-galactosyl-glucosyl-inner core oligosaccharide lipid A in the cytosol. glucosyltransferase III (LPS core synthesis), no gene assigned.
- ADP-L-glycero-D-manno-heptose + glucosyl-glucosyl-galactosyl-glucosyl-inner core oligosaccharide lipid A => ADP + core oligosaccharide lipid A in the cytosol. heptosyltransferase IV (LPS core synthesis), no gene assigned.